One subsystem of 45067.5 (emmamglass/PATHGENN), a genome-scale metabolic model of Legionella lansingensis: 3 reactions and 6 genes.
The model file names no subsystems; reactions are grouped by the subsystem or pathway that their identifiers have in BiGG, VMH, KEGG or MetaCyc, so a group may be only a fragment of its pathway.
The model names genes by KEGG entries, such as pfo:Pfl01_2861. These are probably homologs, not this organism's own genes.

1. Acyl-Coa Oxidase, EC 1.3.3.6
   Myristoyl-CoA + O2 => H2O2 + (2E)-Tetradecenoyl-CoA  (cytosol)
   Genes: pfo:Pfl01_2861 or llg:44548918_02747 or llg:44548918_01263 or llg:44548918_00203

2. Acyl-Coa Oxidase, EC 1.3.3.6
   Palmitoyl-CoA + O2 => H2O2 + (2E)-Hexadecenoyl-CoA  (cytosol)
   Genes: pfo:Pfl01_2861 or llg:44548918_02747 or llg:44548918_01263 or llg:44548918_00203

3. Acyl-Coa Oxidase, EC 1.3.3.6
   Hexanoyl-CoA + O2 => H2O2 + (2E)-Hexenoyl-CoA  (cytosol)
   Genes: pfo:Pfl01_2861 or llg:44548918_02747 or llg:44548918_01263 or llg:44548918_00203 or lpp:lpp0931 or fnu:FN1424

Subsystem: fatty acid beta-oxidation II (peroxisome)